One subsystem of filtered-Reactions.tbl (DriesClose/Validation-PaRMMoSaHN), a genome-scale metabolic model of an organism or community that the file does not name: 9 reactions and 8 genes.

1. (S)-Lactate:NAD+ oxidoreductase, EC 1.1.1.27
   NAD + L-Lactate <-> H+ + Pyruvate + NADH  (cytosol)
   Genes: KDHFCO_02065 or KDHFCO_02475 or KDHFCO_05870 or KDHFCO_07460

2. Pyruvate:carbon-dioxide ligase (ADP-forming), EC 6.4.1.1
   Pyruvate + ATP + H2CO3 -> Phosphate + H+ + ADP + Oxaloacetate  (cytosol)
   Genes: KDHFCO_03370

3. (S)-malate hydro-lyase (fumarate-forming), EC 4.2.1.2
   L-Malate <-> H2O + Fumarate  (cytosol)

4. fumarate reductase, EC 1.3.5.1
   Fumarate + Menaquinol 8 -> Succinate + Menaquinone 8  (cytosol)
   Genes: KDHFCO_02040 and KDHFCO_07510

5. succinate dehydrogenase (menaquinol 7:0 proton), EC 1.3.5.1
   Fumarate [cytosol] + mql7 [extracellular space] <-> Succinate [cytosol] + Menaquinone 7 [extracellular space]
   Genes: KDHFCO_02040 and KDHFCO_07510

6. fumarate reductase, EC 1.3.5.1
   Fumarate + 2-Demethylmenaquinol 8 -> Succinate + 2-Demethylmenaquinone 8  (cytosol)
   Genes: KDHFCO_02040 and KDHFCO_07510

7. succinate dehydrogenase (methylmenaquinol 7: 0proton), EC 1.3.5.1
   Fumarate [cytosol] + methymenaquinol 7 [extracellular space] -> Succinate [cytosol] + methylmenaquinone 7 [extracellular space]
   Genes: KDHFCO_02040 and KDHFCO_07510

8. 3-Mercaptolactate:NAD+ oxidoreductase, EC 1.1.1.27
   NAD + 3-Mercaptolactate <-> H+ + NADH + Mercaptopyruvate  (cytosol)
   Genes: KDHFCO_02065 or KDHFCO_02475 or KDHFCO_05870 or KDHFCO_07460

9. methylmalonyl-CoA carboxy-lyase, EC 4.1.1.9
   H+ + L-methylmalonyl-CoA -> CO2 + Propionyl-CoA  (cytosol)
   Genes: KDHFCO_09245

Genes: KDHFCO_03370, KDHFCO_02065, KDHFCO_02475, KDHFCO_05870, KDHFCO_07460, KDHFCO_02040, KDHFCO_07510, KDHFCO_09245

Subsystem: PWY-8086-GS